Path2Models BMID000000141807: Purine metabolism
Organism: Methylobacterium sp. (strain 4-46)
97 reactions and 166 genes.
The model assigns no subsystems; reactions are grouped by the KEGG pathway of their KEGG reaction, so a group may be only a fragment of its pathway. Arrows are two-way because the pipeline did not curate directions.

1. ATP:pyruvate 2-O-phosphotransferase (MNXR4545_i), EC 2.7.1.40
   pyruvate + ATP ⇌ H(+) + ADP + phosphoenolpyruvate  (intracellular)
   Genes: M446_5207 or M446_6176 or M446_6782 or M446_4361 or MetaCyc_GI2I_5263_MONOMER or MetaCyc_GI2I_6245_MONOMER or MetaCyc_GI2I_6864_MONOMER

2. GTP:pyruvate 2-O-phosphotransferase (MNXR59149_i), EC 2.7.1.40
   H(+) + pyruvate + GTP ⇌ H(+) + GDP(2-) + phosphoenolpyruvate  (intracellular)
   Genes: M446_5207 or M446_6176 or M446_6782 or M446_4361

3. 2'-Deoxyguanosine 5'-diphosphate:oxidized-thioredoxin 2'-oxidoreductase (MNXR55888_i), EC 1.17.4.1
   thioredoxin + GDP(2-) ⇌ thioredoxin disulfide + H2O + dGDP  (intracellular)
   Genes: M446_0295

4. ATP:dGMP phosphotransferase (MNXR55214_i), EC 2.7.4.12, 2.7.4.8
   dGDP + ADP ⇌ ATP + dGMP(2-)  (intracellular)
   Genes: M446_3193

5. 2'-Deoxyguanosine 5'-monophosphate phosphohydrolase (MNXR3881_i), EC 3.1.3.2, 3.1.3.31, 3.1.3.5, 3.1.3.6, 3.6.1.11
   H2O + dGMP(2-) ⇌ 2'-deoxyguanosine + phosphate  (intracellular)
   Genes: M446_6576

6. Deoxyguanosine:orthophosphate ribosyltransferase (MNXR4525_i), EC 2.4.2.1, 2.4.2.4
   guanine + 2-deoxy-alpha-D-ribose 1-phosphate(2-) ⇌ 2'-deoxyguanosine + phosphate  (intracellular)
   Genes: M446_1622 or MetaCyc_GI2I_1633_MONOMER

7. dGTP triphosphohydrolase (MNXR3905_i), EC 3.1.5.1
   H2O + dGTP(3-) ⇌ H(+) + triphosphate(4-) + 2'-deoxyguanosine  (intracellular)
   Genes: M446_2467 or MetaCyc_GI2I_2480_MONOMER

8. ATP:deoxyguanosine 5'-phosphotransferase (MNXR1527_i), EC 2.7.1.113, 2.7.1.74
   H(+) + dGMP(2-) + ADP ⇌ ATP + 2'-deoxyguanosine  (intracellular)
   Genes: M446_6576

9. 2'-Deoxyguanosine 5'-triphosphate diphosphohydrolase (MNXR3894_i), EC 3.5.4.25, 3.6.1.-, 3.6.1.19, 3.6.1.23, 3.6.1.55, 3.6.1.56
   H2O + dGTP(3-) ⇌ H(+) + diphosphate(3-) + dGMP(2-)  (intracellular)
   Genes: M446_4254

10. 5-phosphoribosylamine:diphosphate phospho-alpha-D-ribosyltransferase (glutamate-amidating) (MNXR55597_i), EC 2.4.2.14
   H2O + L-glutamine zwitterion + 5-phosphoribosyl diphosphate ⇌ diphosphate(3-) + 5-phosphonato-D-ribosylaminium(1-) + L-glutamate  (intracellular)
   Genes: M446_2599 or MetaCyc_GI2I_2620_MONOMER

11. Xanthosine-5'-phosphate:L-glutamine amido-ligase (AMP-forming) (MNXR32727_i), EC 6.3.4.1, 6.3.5.2
   H2O + 5'-xanthylate(2-) + ATP + L-glutamine zwitterion ⇌ 2 H(+) + diphosphate(3-) + GMP(3-) + AMP + L-glutamate  (intracellular)
   Genes: M446_0964 or M446_1012 or M446_1855 or M446_4275 or M446_6777 or MetaCyc_GI2I_681_MONOMER or MetaCyc_GI2I_971_MONOMER or MetaCyc_GI2I_1020_MONOMER or MetaCyc_GI2I_1866_MONOMER or MetaCyc_GI2I_4316_MONOMER or MetaCyc_GI2I_5323_MONOMER or MetaCyc_GI2I_6859_MONOMER

12. 5'-Phosphoribosylformylglycinamide:L-glutamine amido-ligase (ADP-forming) (MNXR55855_i), EC 6.3.5.3
   H2O + ATP + L-glutamine zwitterion + N(2)-formyl-N(1)-(5-phospho-D-ribosyl)glycinamide(2-) ⇌ H(+) + 2-(Formamido)-N1-(5-prime-phosphoribosyl)acetamidine + ADP + L-glutamate + phosphate  (intracellular)
   Genes: M446_0005 or M446_0421 or M446_0422 or MetaCyc_GI2I_426_MONOMER or MetaCyc_GI2I_5_MONOMER or MetaCyc_GI2I_425_MONOMER

13. 2-(Formamido)-N1-(5-phosphoribosyl)acetamidine cyclo-ligase (ADP-forming) (MNXR55853_i), EC 6.3.3.1
   H(+) + ATP + 2-(Formamido)-N1-(5-prime-phosphoribosyl)acetamidine ⇌ H(+) + 5-amino-1-(5-phosphonato-D-ribosyl)imidazol-3-ium + ADP + phosphate  (intracellular)
   Genes: M446_5164 or MetaCyc_GI2I_5219_MONOMER

14. 5-amino-1-(5-phospho-D-ribosyl)imidazole:carbon-dioxide ligase (ADP-forming) (MNXR590_i), EC 6.3.4.18
   2 H(+) + 5-carboxylatoamino-1-(5-O-phosphonato-D-ribosyl)imidazole(3-) + ADP + phosphate ⇌ ATP + 5-amino-1-(5-phosphonato-D-ribosyl)imidazol-3-ium + bicarbonate  (intracellular)
   Genes: M446_2693 or MetaCyc_GI2I_2714_MONOMER

15. 1-(5-phospho-D-ribosyl)-5-amino-4-imidazolecarboxylate carboxy-lyase (MNXR592_i), EC 4.1.1.21
   2 H(+) + 5-amino-1-(5-phosphonato-D-ribosyl)imidazole-4-carboxylate ⇌ CO(2) + 5-amino-1-(5-phosphonato-D-ribosyl)imidazol-3-ium  (intracellular)
   Genes: MetaCyc_GI2I_2713_MONOMER or MetaCyc_GI2I_2714_MONOMER

16. allantoate amidinohydrolase (decarboxylating) (MNXR56553_i), EC 3.5.3.9
   2 H(+) + H2O + allantoate ⇌ CO(2) + NH4(+) + (S)-2-ureidoglycine  (intracellular)
   Genes: M446_1838

17. Urea amidohydrolase (MNXR5297_i), EC 3.5.1.5
   2 H(+) + urea + H2O ⇌ CO(2) + 2 NH4(+)  (intracellular)
   Genes: M446_2211 or M446_2213 or MetaCyc_GI2I_2223_MONOMER or MetaCyc_GI2I_2225_MONOMER

18. 2-oxo-4-hydroxy-4-carboxy-5-ureidoimidazoline decarboxylase (MNXR60197_i), EC 4.1.1.-, 4.1.1.n1
   H(+) + 5-hydroxy-2-oxo-4-ureido-2,5-dihydro-1H-imidazole-5-carboxylate ⇌ CO(2) + Allantoin  (intracellular)
   Genes: M446_5250 or MetaCyc_GI2I_5307_MONOMER

19. ATP:carbamate phosphotransferase (MNXR1064_i), EC 2.7.2.2
   2 H(+) + carbamoyl phosphate(2-) + ADP ⇌ CO(2) + NH4(+) + ATP  (intracellular)

20. Adenine aminohydrolase (MNXR473_i), EC 3.5.4.2
   H(+) + adenine + H2O ⇌ NH4(+) + hypoxanthine  (intracellular)
   Genes: M446_2226 or MetaCyc_GI2I_2238_MONOMER

21. Deoxyinosine:orthophosphate ribosyltransferase (MNXR4527_i), EC 2.4.2.1, 2.4.2.4
   hypoxanthine + 2-deoxy-alpha-D-ribose 1-phosphate(2-) ⇌ phosphate + 2'-deoxyinosine  (intracellular)
   Genes: M446_1622 or MetaCyc_GI2I_1633_MONOMER

22. Deoxyadenosine aminohydrolase (MNXR1403_i), EC 3.5.4.17, 3.5.4.4
   H(+) + H2O + 2'-deoxyadenosine ⇌ NH4(+) + 2'-deoxyinosine  (intracellular)

23. Xanthosine-5'-phosphate:ammonia ligase (AMP-forming) (MNXR2788_i), EC 6.3.4.1, 6.3.5.2
   2 H(+) + diphosphate(3-) + GMP(3-) + AMP ⇌ NH4(+) + 5'-xanthylate(2-) + ATP  (intracellular)
   Genes: M446_0964 or M446_1012 or M446_1855 or M446_4275 or M446_6777 or MetaCyc_GI2I_971_MONOMER

24. Guanine aminohydrolase (MNXR2844_i), EC 3.5.4.3
   H(+) + H2O + guanine ⇌ NH4(+) + 9H-xanthine  (intracellular)
   Genes: M446_2623 or MetaCyc_GI2I_2644_MONOMER

25. Adenosine aminohydrolase (MNXR466_i), EC 3.5.4.4
   H(+) + H2O + adenosine ⇌ NH4(+) + inosine  (intracellular)

26. Inosine 5'-monophosphate phosphohydrolase (MNXR3873_i), EC 3.1.3.1, 3.1.3.31, 3.1.3.5
   inosine + phosphate ⇌ IMP(2-) + H2O  (intracellular)
   Genes: M446_6576

27. IMP:L-aspartate ligase (GDP-forming) (MNXR54990_i), EC 6.3.4.4
   H(+) + IMP(2-) + L-aspartate(1-) + GTP ⇌ 2 H(+) + GDP(2-) + N(6)-(1,2-dicarboxylatoethyl)-AMP(4-) + phosphate  (intracellular)
   Genes: M446_6845 or MetaCyc_GI2I_6927_MONOMER

28. N6-(1,2-dicarboxyethyl)AMP AMP-lyase (fumarate-forming) (MNXR514_i), EC 4.3.2.2
   AMP + fumarate(2-) ⇌ N(6)-(1,2-dicarboxylatoethyl)-AMP(4-)  (intracellular)
   Genes: M446_6842 or MetaCyc_GI2I_6924_MONOMER

29. ATP:GMP phosphotransferase (MNXR55568_i), EC 2.7.4.8
   H(+) + GMP(3-) + ATP ⇌ GDP(2-) + ADP  (intracellular)
   Genes: M446_3193 or MetaCyc_GI2I_3221_MONOMER

30. polyribonucleotide:phosphate guanylyltransferase (MNXR59154_i), EC 2.7.7.8
   A 3'-phosphopolynucleotide + phosphate ⇌ GDP(2-) + A 3'-phosphopolynucleotide  (intracellular)
   Genes: M446_4916

31. polyribonucleotide:phosphate adenylyltransferase (MNXR59152_i), EC 2.7.7.8
   A 3'-phosphopolynucleotide + phosphate ⇌ A 3'-phosphopolynucleotide + ADP  (intracellular)
   Genes: M446_4916

32. ATP:polynucleotide adenylyltransferase (MNXR59150_i), EC 2.7.7.19, 2.7.7.48, 2.7.7.6
   ATP + A 3'-phosphopolynucleotide ⇌ diphosphate(3-) + A 3'-phosphopolynucleotide  (intracellular)
   Genes: M446_0030 or M446_0329 or M446_0359 or M446_0360

33. GTP:RNA guanylyltransferase (DNA-directed) (MNXR59156_i), EC 2.7.7.48, 2.7.7.6
   A 3'-phosphopolynucleotide + GTP ⇌ diphosphate(3-) + A 3'-phosphopolynucleotide  (intracellular)
   Genes: M446_0030 or M446_0329 or M446_0359 or M446_0360

34. ATP diphosphate-lyase (cyclizing; 3',5'-cyclic-AMP-forming) (MNXR485_i), EC 4.6.1.1
   ATP ⇌ diphosphate(3-) + 3',5'-cyclic AMP(1-)  (intracellular)
   Genes: M446_0722 or M446_2293 or M446_4423 or M446_5293 or M446_6772 or M446_6815 or MetaCyc_GI2I_539_MONOMER or MetaCyc_GI2I_927_MONOMER or MetaCyc_GI2I_1539_MONOMER or MetaCyc_GI2I_2305_MONOMER or MetaCyc_GI2I_2817_MONOMER or MetaCyc_GI2I_2839_MONOMER or MetaCyc_GI2I_3645_MONOMER or MetaCyc_GI2I_4468_MONOMER or MetaCyc_GI2I_5350_MONOMER or MetaCyc_GI2I_5953_MONOMER or MetaCyc_GI2I_5974_MONOMER or MetaCyc_GI2I_6153_MONOMER or MetaCyc_GI2I_6854_MONOMER or MetaCyc_GI2I_6897_MONOMER

35. Deoxyadenosine 5'-triphosphate:DNA deoxynucleotidyltransferase (DNA-directed) (MNXR14582_i), EC 2.7.7.7
   diphosphate(3-) + DNA ⇌ dATP + DNA  (intracellular)
   Genes: M446_0002 or M446_0045 or M446_0678 or M446_1033 or M446_1400 or M446_1406 or M446_1507 or M446_1688 or M446_4243 or M446_5406 or M446_5992 or M446_6279 or M446_6601

36. ATP:dADP phosphotransferase (MNXR55765_i), EC 2.7.4.6
   ATP + dADP ⇌ dATP + ADP  (intracellular)
   Genes: M446_4361 or M446_5207 or M446_6176 or M446_6782 or MetaCyc_GI2I_4403_MONOMER

37. dATP:pyruvate 2-O-phosphotransferase (MNXR59224_i), EC 2.7.1.40
   pyruvate + dATP ⇌ H(+) + dADP + phosphoenolpyruvate  (intracellular)
   Genes: M446_5207 or M446_6176 or M446_6782 or M446_4361

38. 2'-Deoxyadenosine 5'-diphosphate:oxidized-thioredoxin 2'-oxidoreductase (MNXR55886_i), EC 1.17.4.1
   thioredoxin + ADP ⇌ thioredoxin disulfide + H2O + dADP  (intracellular)
   Genes: M446_0295 or MetaCyc_GI2I_297_MONOMER

39. ATP:dAMP phosphotransferase (MNXR55198_i), EC 2.7.4.11, 2.7.4.3
   dADP + ADP ⇌ ATP + dAMP  (intracellular)
   Genes: M446_0332

40. 2'-Deoxyadenosine 5'-monophosphate phosphohydrolase (MNXR3879_i), EC 3.1.3.5
   H2O + dAMP ⇌ 2'-deoxyadenosine + phosphate  (intracellular)
   Genes: M446_6576

41. Deoxyadenosine:orthophosphate ribosyltransferase (MNXR4523_i), EC 2.4.2.1, 2.4.2.4
   adenine + 2-deoxy-alpha-D-ribose 1-phosphate(2-) ⇌ 2'-deoxyadenosine + phosphate  (intracellular)
   Genes: M446_1622 or MetaCyc_GI2I_1633_MONOMER

42. ATP:deoxyadenosine 5'-phosphotransferase (MNXR1405_i), EC 2.7.1.74, 2.7.1.76
   H(+) + dAMP + ADP ⇌ ATP + 2'-deoxyadenosine  (intracellular)
   Genes: M446_6576

43. dGTP:pyruvate 2-O-phosphotransferase (MNXR59293_i), EC 2.7.1.40
   pyruvate + dGTP(3-) ⇌ H(+) + dGDP + phosphoenolpyruvate  (intracellular)
   Genes: M446_5207 or M446_6176 or M446_6782 or M446_4361

44. ATP:dGDP phosphotransferase (MNXR55762_i), EC 2.7.4.6
   H(+) + ATP + dGDP ⇌ dGTP(3-) + ADP  (intracellular)
   Genes: M446_4361 or M446_5207 or M446_6176 or M446_6782 or MetaCyc_GI2I_4403_MONOMER

45. Deoxyguanosine 5'-triphosphate:DNA deoxynucleotidyltransferase (DNA-directed) (MNXR14583_i), EC 2.7.7.7
   diphosphate(3-) + DNA ⇌ dGTP(3-) + DNA  (intracellular)
   Genes: M446_0002 or M446_0045 or M446_0678 or M446_1033 or M446_1400 or M446_1406 or M446_1507 or M446_1688 or M446_4243 or M446_5406 or M446_5992 or M446_6279 or M446_6601

46. AMP:diphosphate phospho-D-ribosyltransferase (MNXR54984_i), EC 2.4.2.7, 2.4.2.8
   adenine + 5-phosphoribosyl diphosphate ⇌ diphosphate(3-) + AMP  (intracellular)
   Genes: M446_6008 or MetaCyc_GI2I_6076_MONOMER

47. IMP:diphosphate phospho-D-ribosyltransferase (MNXR55640_i), EC 2.4.2.8
   hypoxanthine + 5-phosphoribosyl diphosphate ⇌ diphosphate(3-) + IMP(2-)  (intracellular)
   Genes: M446_2197 or MetaCyc_GI2I_2209_MONOMER

48. IMP:NAD+ oxidoreductase (MNXR3100_i), EC 1.1.1.205
   H(+) + NADH(2-) + 5'-xanthylate(2-) ⇌ IMP(2-) + H2O + NAD(+)  (intracellular)
   Genes: M446_0968 or MetaCyc_GI2I_975_MONOMER

49. Inosine 5'-triphosphate pyrophosphohydrolase (MNXR3904_i), EC 3.6.1.-, 3.6.1.19, 3.6.1.8
   H2O + ITP(3-) ⇌ H(+) + diphosphate(3-) + IMP(2-)  (intracellular)
   Genes: M446_5947 or M446_4254

50. IMP 1,2-hydrolase (decyclizing) (MNXR3099_i), EC 2.1.2.3, 3.5.4.10
   IMP(2-) + H2O ⇌ 5-formamido-1-(5-phospho-D-ribosyl)imidazole-4-carboxamide(2-)  (intracellular)
   Genes: M446_2965 or MetaCyc_GI2I_2990_MONOMER

51. 10-Formyltetrahydrofolate:5'-phosphoribosyl-5-amino-4-imidazolecarboxamide formyltransferase (MNXR588_i), EC 2.1.2.3
   10-formyltetrahydrofolate(2-) + 5-amino-1-(5-phospho-D-ribosyl)imidazole-4-carboxamide(2-) ⇌ 5-formamido-1-(5-phospho-D-ribosyl)imidazole-4-carboxamide(2-) + (6S)-5,6,7,8-tetrahydrofolate  (intracellular)
   Genes: M446_2965 or M446_3236 or M446_5165 or MetaCyc_GI2I_2990_MONOMER

52. 5-formaminoimidazole-4-carboxamide-1-beta-D-ribofuranosyl 5'-monophosphate synthetase (MNXR589_i), EC 6.3.4.-
   ATP + 5-amino-1-(5-phospho-D-ribosyl)imidazole-4-carboxamide(2-) + formate ⇌ 5-formamido-1-(5-phospho-D-ribosyl)imidazole-4-carboxamide(2-) + ADP + phosphate  (intracellular)
   Genes: M446_2965

53. 10-Formyltetrahydrofolate:5'-phosphoribosylglycinamide formyltransferase (MNXR2551_i), EC 2.1.2.2
   H(+) + N(2)-formyl-N(1)-(5-phospho-D-ribosyl)glycinamide(2-) + (6S)-5,6,7,8-tetrahydrofolate ⇌ 10-formyltetrahydrofolate(2-) + N(1)-(5-phospho-D-ribosyl)glycinamide(1-)  (intracellular)
   Genes: M446_5165 or M446_2965 or M446_3236 or MetaCyc_GI2I_5220_MONOMER

54. 5-Phospho-D-ribosylamine:glycine ligase (ADP-forming) (MNXR4421_i), EC 6.3.4.13
   H(+) + N(1)-(5-phospho-D-ribosyl)glycinamide(1-) + ADP + phosphate ⇌ glycine + ATP + 5-phosphonato-D-ribosylaminium(1-)  (intracellular)
   Genes: M446_6062 or MetaCyc_GI2I_6130_MONOMER

55. 5'-Inosinate phosphoribohydrolase (MNXR56494_i), EC 3.2.2.12
   hypoxanthine + D-ribose 5-phosphate ⇌ IMP(2-) + H2O  (intracellular)
   Genes: M446_2197

56. XMP:pyrophosphate phosphoribosyltransferase (MNXR56050_i), EC 2.4.2.22, 2.4.2.8
   9H-xanthine + 5-phosphoribosyl diphosphate ⇌ diphosphate(3-) + 5'-xanthylate(2-)  (intracellular)
   Genes: M446_2197 or M446_6953 or MetaCyc_GI2I_7036_MONOMER

57. GMP:diphosphate 5-phospho-alpha-D-ribosyltransferase (MNXR55611_i), EC 2.4.2.22, 2.4.2.7, 2.4.2.8
   guanine + 5-phosphoribosyl diphosphate ⇌ diphosphate(3-) + GMP(3-)  (intracellular)
   Genes: M446_2197 or M446_6953 or M446_6008 or MetaCyc_GI2I_2209_MONOMER

58. Guanosine 5'-monophosphate phosphohydrolase (MNXR3882_i), EC 3.1.3.1, 3.1.3.2, 3.1.3.25, 3.1.3.31, 3.1.3.5, 3.1.3.6, 3.6.1.11
   guanosine + phosphate ⇌ GMP(3-) + H2O  (intracellular)
   Genes: M446_6576

59. GTP diphosphohydrolase (diphosphate-forming) (MNXR3897_i), EC 3.5.4.25, 3.6.1.19, 3.6.1.55, 3.6.1.8, 3.6.1.9
   H2O + GTP ⇌ H(+) + diphosphate(3-) + GMP(3-)  (intracellular)
   Genes: M446_5947 or M446_4254

60. ATP:sulfate adenylyltransferase (MNXR4764_i), EC 2.7.7.4
   H(+) + ATP + sulfate ⇌ diphosphate(3-) + adenosine 5'-phosphosulfate  (intracellular)
   Genes: M446_5479 or M446_5480 or MetaCyc_GI2I_5544_MONOMER or MetaCyc_GI2I_5543_MONOMER

61. ATP:adenylylsulfate 3'-phosphotransferase (MNXR513_i), EC 2.7.1.25
   H(+) + 3'-phosphoadenosine-5'-phosphosulfate + ADP ⇌ adenosine 5'-phosphosulfate + ATP  (intracellular)
   Genes: M446_0248 or M446_4841 or MetaCyc_GI2I_249_MONOMER

62. XTP pyrophosphohydrolase (MNXR3896_i), EC 3.6.1.-, 3.6.1.19
   H(+) + diphosphate(3-) + 5'-xanthylate(2-) ⇌ XTP(3-) + H2O  (intracellular)
   Genes: M446_4254

63. ATP diphosphohydrolase (diphosphate-forming) (MNXR3901_i), EC 3.6.1.8, 6.5.1.1, 6.5.1.3
   H2O + ATP ⇌ H(+) + diphosphate(3-) + AMP  (intracellular)
   Genes: M446_5947

64. 2'-Deoxyinosine-5'-triphosphate pyrophosphohydrolase (MNXR55792_i), EC 3.6.1.-, 3.6.1.19
   dITP + H2O ⇌ H(+) + diphosphate(3-) + dIMP  (intracellular)
   Genes: M446_4254

65. GTP diphosphate-lyase (cyclizing; 3',5'-cyclic-GMP-forming) (MNXR2843_i), EC 4.6.1.1, 4.6.1.2
   diphosphate(3-) + 3',5'-cyclic GMP(1-) ⇌ GTP  (intracellular)
   Genes: M446_0722 or M446_2293 or M446_4423 or M446_5293 or M446_6772 or M446_6815 or MetaCyc_GI2I_532_MONOMER or MetaCyc_GI2I_539_MONOMER or MetaCyc_GI2I_927_MONOMER or MetaCyc_GI2I_1539_MONOMER or MetaCyc_GI2I_2305_MONOMER or MetaCyc_GI2I_2817_MONOMER or MetaCyc_GI2I_2835_MONOMER or MetaCyc_GI2I_2839_MONOMER or MetaCyc_GI2I_3645_MONOMER or MetaCyc_GI2I_4468_MONOMER or MetaCyc_GI2I_5350_MONOMER or MetaCyc_GI2I_5953_MONOMER or MetaCyc_GI2I_6516_MONOMER or MetaCyc_GI2I_6854_MONOMER or MetaCyc_GI2I_6897_MONOMER or MetaCyc_GI2I_538_MONOMER or MetaCyc_GI2I_2824_MONOMER

66. 1-(5'-Phosphoribosyl)-5-amino-4-imidazolecarboxamide:pyrophosphate phosphoribosyltransferase (MNXR54985_i), EC 2.4.2.7
   5-phosphoribosyl diphosphate + 5-amino-4-imidazolecarboxyamide ⇌ diphosphate(3-) + 5-amino-1-(5-phospho-D-ribosyl)imidazole-4-carboxamide(2-)  (intracellular)
   Genes: M446_6008

67. 1-(5'-Phosphoribosyl)-5-amino-4-(N-succinocarboxamide)-imidazole AMP-lyase (MNXR515_i), EC 4.3.2.2
   (2S)-2-[5-amino-1-(5-O-phosphonato-beta-D-ribosyl)imidazole-4-carboxamido]succinate ⇌ 5-amino-1-(5-phospho-D-ribosyl)imidazole-4-carboxamide(2-) + fumarate(2-)  (intracellular)
   Genes: M446_6842 or MetaCyc_GI2I_6924_MONOMER

68. guanosine-3',5'-bis(diphosphate) 3'-diphosphohydrolase (MNXR55843_i), EC 3.1.7.2
   H(+) + guanosine 3',5'-bis(diphosphate) + H2O ⇌ diphosphate(3-) + GDP(2-)  (intracellular)
   Genes: MetaCyc_GI2I_31_MONOMER

69. ATP:GDP phosphotransferase (MNXR55757_i), EC 2.7.4.6, 2.7.4.8
   H(+) + GTP + ADP ⇌ ATP + GDP(2-)  (intracellular)
   Genes: M446_4361 or M446_5207 or M446_6176 or M446_6782 or MetaCyc_GI2I_4403_MONOMER

70. GTP phosphohydrolase (MNXR55786_i), EC 3.6.1.15, 3.6.1.3, 3.6.1.5, 3.6.5.-, 3.6.5.1, 3.6.5.2, 3.6.5.3, 3.6.5.4, 3.6.5.5, 3.6.5.6, 3.6.5.n1
   H(+) + H2O + GTP ⇌ H(+) + GDP(2-) + phosphate  (intracellular)
   Genes: MetaCyc_GI2I_4330_MONOMER

71. Xanthosine 5'-phosphate phosphohydrolase (MNXR3872_i), EC 3.1.3.5
   H2O + 5'-xanthylate(2-) ⇌ xanthosine + phosphate  (intracellular)
   Genes: M446_6576

72. Xanthosine:orthophosphate ribosyltransferase (MNXR4528_i), EC 2.4.2.-, 2.4.2.1
   9H-xanthine + alpha-D-ribose 1-phosphate(2-) ⇌ xanthosine + phosphate  (intracellular)
   Genes: M446_1622 or MetaCyc_GI2I_1633_MONOMER

73. hypoxanthine:NAD+ oxidoreductase (MNXR3054_i), EC 1.1.1.204, 1.17.1.4
   H2O + hypoxanthine + NAD(+) ⇌ H(+) + NADH(2-) + 9H-xanthine  (intracellular)
   Genes: M446_0292 or M446_0293 or M446_0294 or M446_2560 or M446_2561 or M446_2562 or M446_2669 or M446_2670 or M446_2671

74. xanthine:NAD+ oxidoreductase (MNXR5348_i), EC 1.1.1.204, 1.17.1.4
   H(+) + NADH(2-) + 7,9-dihydro-1H-purine-2,6,8(3H)-trione ⇌ 9H-xanthine + H2O + NAD(+)  (intracellular)
   Genes: M446_0292 or M446_0293 or M446_0294 or M446_2560 or M446_2561 or M446_2562 or M446_2669 or M446_2670 or M446_2671

75. urate,NADH:oxygen oxidoreductase (5-hydroxyisourate forming) (MNXR8992_i), EC 1.14.13.113
   H(+) + NADH(2-) + dioxygen + 7,9-dihydro-1H-purine-2,6,8(3H)-trione ⇌ 5-hydroxyisouric acid + H2O + NAD(+)  (intracellular)
   Genes: M446_5249

76. Urate:oxygen oxidoreductase (MNXR7357_i), EC 1.7.3.3
   H2O + dioxygen + 7,9-dihydro-1H-purine-2,6,8(3H)-trione ⇌ 5-hydroxyisouric acid + hydrogen peroxide  (intracellular)
   Genes: M446_5249

77. 5-hydroxyisourate amidohydrolase (MNXR8375_i), EC 3.5.2.17
   H(+) + 5-hydroxy-2-oxo-4-ureido-2,5-dihydro-1H-imidazole-5-carboxylate ⇌ 5-hydroxyisouric acid + H2O  (intracellular)
   Genes: MetaCyc_GI2I_5307_MONOMER

78. Hypoxanthine:oxygen oxidoreductase (MNXR5351_i), EC 1.17.1.4, 1.17.3.2, 1.2.3.11
   H2O + hypoxanthine + dioxygen ⇌ 9H-xanthine + hydrogen peroxide  (intracellular)
   Genes: M446_0292 or M446_0293 or M446_0294 or M446_2560 or M446_2561 or M446_2562 or M446_2669 or M446_2670 or M446_2671

79. Xanthine:oxygen oxidoreductase (MNXR5352_i), EC 1.17.3.2
   hydrogen peroxide + 7,9-dihydro-1H-purine-2,6,8(3H)-trione ⇌ 9H-xanthine + H2O + dioxygen  (intracellular)
   Genes: M446_0292 or M446_0293 or M446_0294 or M446_2560 or M446_2561 or M446_2562 or M446_2669 or M446_2670 or M446_2671

80. inosine:phosphate alpha-D-ribosyltransferase (MNXR4526_i), EC 2.4.2.1, 2.4.2.15, 2.4.2.44
   hypoxanthine + alpha-D-ribose 1-phosphate(2-) ⇌ inosine + phosphate  (intracellular)
   Genes: M446_1622 or MetaCyc_GI2I_1633_MONOMER

81. ATP:D-ribose-5-phosphate diphosphotransferase (MNXR55861_i), EC 2.7.6.1
   H(+) + AMP + 5-phosphoribosyl diphosphate ⇌ ATP + D-ribose 5-phosphate  (intracellular)
   Genes: M446_6074 or MetaCyc_GI2I_6142_MONOMER

82. D-Ribose 1,5-phosphomutase (MNXR55844_i), EC 5.4.2.2, 5.4.2.7
   alpha-D-ribose 1-phosphate(2-) ⇌ D-ribose 5-phosphate  (intracellular)
   Genes: M446_4521 or M446_4649 or M446_5187 or MetaCyc_GI2I_4566_MONOMER

83. AMP phosphoribohydrolase (MNXR55044_i), EC 3.2.2.4
   adenine + D-ribose 5-phosphate ⇌ AMP + H2O  (intracellular)
   Genes: M446_4233 or MetaCyc_GI2I_4274_MONOMER

84. 1-(5-Phosphoribosyl)-5-amino-4-carboxyimidazole:L-aspartate ligase (ADP-forming) (MNXR4425_i), EC 6.3.2.6
   H(+) + (2S)-2-[5-amino-1-(5-O-phosphonato-beta-D-ribosyl)imidazole-4-carboxamido]succinate + ADP + phosphate ⇌ ATP + L-aspartate(1-) + 5-amino-1-(5-phosphonato-D-ribosyl)imidazole-4-carboxylate  (intracellular)
   Genes: M446_3647 or M446_4881 or MetaCyc_GI2I_3679_MONOMER or MetaCyc_GI2I_4934_MONOMER

85. 5-carboxyamino-1-(5-phospho-D-ribosyl)imidazole carboxymutase (MNXR591_i), EC 5.4.99.18
   5-amino-1-(5-phosphonato-D-ribosyl)imidazole-4-carboxylate ⇌ 5-carboxylatoamino-1-(5-O-phosphonato-D-ribosyl)imidazole(3-)  (intracellular)
   Genes: M446_2692 or MetaCyc_GI2I_2713_MONOMER

86. ATP:ADP phosphatransferase (MNXR883_i), EC 2.4.2.12, 2.7.4.6, 3.6.4.10
   ATP + ADP ⇌ ATP + ADP  (intracellular)
   Genes: M446_4361 or M446_5207 or M446_6176 or M446_6782

87. ATP:AMP phosphotransferase (MNXR479_i), EC 2.7.4.3
   AMP + ATP ⇌ 2 ADP  (intracellular)
   Genes: M446_0332 or MetaCyc_GI2I_335_MONOMER or MetaCyc_GI2I_788_MONOMER

88. ATP:IDP phosphotransferase (MNXR55766_i), EC 2.7.4.6
   H(+) + ATP + IDP ⇌ ITP(3-) + ADP  (intracellular)
   Genes: M446_4361

89. guanosine 3'-diphosphate 5'-triphosphate 5'-phosphohydrolase (MNXR55609_i), EC 3.6.1.11, 3.6.1.40
   2 H(+) + guanosine 3',5'-bis(diphosphate) + phosphate ⇌ H(+) + guanosine 3'-diphosphate 5'-triphosphate + H2O  (intracellular)
   Genes: M446_0659 or M446_5159 or MetaCyc_GI2I_664_MONOMER

90. ATP:GTP 3'-diphosphotransferase (MNXR55610_i), EC 2.7.6.5
   H(+) + AMP + guanosine 3'-diphosphate 5'-triphosphate ⇌ ATP + GTP  (intracellular)
   Genes: M446_0031 or MetaCyc_GI2I_31_MONOMER

91. ATP phosphohydrolase (MNXR892_i), EC 3.6.3.6
   H2O + ATP ⇌ H(+) + ADP + phosphate  (intracellular)
   Genes: M446_5947 or MetaCyc_GI2I_1781_MONOMER or MetaCyc_GI2I_5647_MONOMER or MetaCyc_GI2I_285_MONOMER or MetaCyc_GI2I_6908_MONOMER or MetaCyc_GI2I_606_MONOMER or MetaCyc_GI2I_1210_MONOMER or MetaCyc_GI2I_1393_MONOMER or MetaCyc_GI2I_4525_MONOMER or MetaCyc_GI2I_5509_MONOMER or MetaCyc_GI2I_6288_MONOMER

92. ATP:dIDP phosphotransferase (MNXR55758_i), EC 2.7.4.6
   dIDP + ATP ⇌ dITP + ADP  (intracellular)
   Genes: M446_4361

93. ATP:adenosine 5'-phosphotransferase (MNXR486_i), EC 2.7.1.20, 2.7.1.74
   H(+) + AMP + ADP ⇌ adenosine + ATP  (intracellular)
   Genes: M446_6576

94. Adenosine 5'-monophosphate phosphohydrolase (MNXR3880_i), EC 3.1.3.1, 3.1.3.2, 3.1.3.31, 3.1.3.5, 3.1.3.6, 3.6.1.11, 3.6.1.5, 3.6.1.9
   adenosine + phosphate ⇌ AMP + H2O  (intracellular)
   Genes: M446_6576

95. Adenosine:phosphate alpha-D-ribosyltransferase (MNXR4522_i), EC 2.4.2.1, 2.4.2.28
   adenosine + phosphate ⇌ adenine + alpha-D-ribose 1-phosphate(2-)  (intracellular)
   Genes: M446_1622 or MetaCyc_GI2I_1633_MONOMER

96. Adenosine ribohydrolase (MNXR56080_i), EC 3.2.2.1, 3.2.2.7, 3.2.2.8
   H2O + adenosine ⇌ adenine + beta-D-ribose  (intracellular)
   Genes: M446_1622

97. guanosine:phosphate alpha-D-ribosyltransferase (MNXR4524_i), EC 2.4.2.1, 2.4.2.15
   guanine + alpha-D-ribose 1-phosphate(2-) ⇌ guanosine + phosphate  (intracellular)
   Genes: M446_1622